SRR9220656.asm1 (Gibbons-Lab/2021_microbiome_course_data): Lysine metabolism
Organism: an organism or community that the file does not name
11 reactions and 11 genes.
The model file names no subsystems; reactions are grouped by the subsystem or pathway that their identifiers have in BiGG, VMH, KEGG or MetaCyc, so a group may be only a fragment of its pathway.

- 5-Aminopentanoate + 2-Oxoglutarate <-> L-Glutamate + 5-Oxopentanoate in the cytosol. 5-aminopentanoate:2-oxoglutarate aminotransferase (EC 2.6.1.48), encoded by k141_125_336.
- H2O + Nicotinamide adenine dinucleotide + 5-Oxopentanoate <-> Glutarate + 2 H+ + Nicotinamide adenine dinucleotide - reduced in the cytosol. Glutarate-semialdehyde:NAD+ oxidoreductase (EC 1.2.1.20), encoded by k141_118_22 or k141_125_337.
- ATP + Coenzyme A + Glutarate -> ADP + Glutaryl-CoA mitochondria + Phosphate in the cytosol. Glutaryl-CoA synthetase (EC 6.2.1.6), encoded by k141_115_80.
- S-Glutaryldihydrolipoamide + Coenzyme A <-> Dihydrolipoamide + Glutaryl-CoA mitochondria in the cytosol. Glutaryl CoAdihydrolipoamide S succinyltransferase (EC 2.3.1.61), encoded by k141_115_82 or k141_115_83.
- Flavin adenine dinucleotide oxidized + Glutaryl-CoA mitochondria + H+ -> Crotonoyl-CoA + CO2 + Flavin adenine dinucleotide reduced in the cytosol. Glutaryl-CoA dehydrogenase (citosol) (EC 1.3.8.6, 1.3.99.7), encoded by k141_161_131.
- 2-Oxoglutarate + Glutarate + O2 -> (S)-2-Hydroxyglutarate + CO2 + Succinate in the cytosol. Glutarate hydroxylase, encoded by k141_125_339.
- L-Lysine <-> D-Lysine in the cytosol. Lysine racemase (EC 5.1.1.5, 5.1.1.9), encoded by k141_0_147.
- Flavin adenine dinucleotide oxidized + H2O + D-Lysine -> 6-Amino-2-oxohexanoate + Flavin adenine dinucleotide reduced + Ammonium in the cytosol. D Amino acid dehydrogenase, encoded by k141_2_55.
- 2-Oxoglutarate + D-Lysine <-> 6-Amino-2-oxohexanoate + D-Glutamate in the cytosol. D Lysine2 oxoglutarate aminotransferase, encoded by k141_0_146.
- D-Lysine + Pyruvate <-> 6-Amino-2-oxohexanoate + D-Alanine in the cytosol. D Lysinepyruvate aminotransferase, encoded by k141_0_146.
- 2 Oxoadipate + H+ + Lipoamide -> S-Glutaryldihydrolipoamide + CO2 in the cytosol. 2 Oxoadipatelipoamde 2 oxidoreductase decarboxylating and acceptor succinylating (EC 1.2.4.2), encoded by k141_115_82.